One subsystem of Gut microbiome atlas model msp_1081, a genome-scale metabolic model of Fusobacterium gonidiaformans (metagenomic species pangenome msp_1081): 3 reactions.
The model file names no subsystems; reactions are grouped by the subsystem or pathway that their identifiers have in BiGG, VMH, KEGG or MetaCyc, so a group may be only a fragment of its pathway.

- H2O + NAD + 5-Carboxymethyl-2-hydroxymuconic semialdehyde -> NADH + 2 H+ + 5-Carboxymethyl-2-hydroxymuconate in the cytosol. 5-carboxymethyl-2-hydroxymuconic-semialdehyde:NAD+ oxidoreductase (EC 1.2.1.45, 1.2.1.60), no gene assigned.
- H2O + NADP + 5-Carboxymethyl-2-hydroxymuconic semialdehyde -> NADPH + 2 H+ + 5-Carboxymethyl-2-hydroxymuconate in the cytosol. 5-Carboxymethyl-2-hydroxymuconic-semialdehyde:NADP+ oxidoreductase (EC 1.2.1.45), no gene assigned.
- NADH + H+ + 3,4-Dihydroxymandelaldehyde -> NAD + 3,4-Dihydroxyphenylethyleneglycol in the cytosol. 3,4-Dihydroxyphenylethyleneglycol:NAD+ oxidoreductase (EC 1.1.1.1), no gene assigned.

Subsystem: Tyrosine metabolism